CoA synthesis in Enterococcus faecalis TX0309A
Subsystem of AGORA2 Enterococcus faecalis TX0309A, a genome-scale metabolic model of Enterococcus faecalis TX0309A, version 2.01. It holds 12 reactions and 14 genes.

reaction | equation | compartment | EC | gene rule | PMID
ACPS1: acyl-carrier protein synthase | apoprotein + CoA -> acyl carrier protein + H+ + adenosine 3,5-bismonophosphate(4-) | cytosol | 2.7.8.7 | HMPREF9506_RS09915 or (HMPREF9506_RS10760 or WP_002361422.1) | -
r0578: ATP:Pantothenate 4-Phosphotransferase | ATP + pantetheine <-> ADP + H+ + Pantetheine 4-phosphate | cytosol | 2.7.1.33 | 749503.3.909_7.peg | -
PTPAT: Phosphopantetheine Adenylyltransferase (Ec 2.7.7.3) | ATP + H+ + Pantetheine 4-phosphate -> Dephospho-CoA + Diphosphate | cytosol | - | 749503.3.2742_15.peg | -
DPCOAK: Dephospho Coenzyme A Kinase | ATP + Dephospho-CoA -> ADP + CoA + H+ | cytosol | 2.7.1.24 | 749503.3.1216_12.peg | -
2DHPL: 2 dehydropantoate formaldehyde lyase 3 methyl 2 oxobutanoate forming | 2-Dehydropantoate <-> 3-methyl-2-oxobutanoate + formaldehyde | cytosol | - | HMPREF9506_RS15060 | -
MOHMT: 3-methyl-2-oxobutanoate hydroxymethyltransferase | 3-methyl-2-oxobutanoate + H2O + 5,10-Methylenetetrahydrofolate -> 2-Dehydropantoate + 5,6,7,8-Tetrahydrofolate | cytosol | 2.1.2.11 | 749503.3.2095.peg | -
DPR: 2-dehydropantoate 2-reductase | 2-Dehydropantoate + H+ + NADPH -> NADP+ + (R)-Pantoate | cytosol | 1.1.1.169 | 749503.3.2298.peg or 749503.3.2736.peg | -
PANTS: pantothenate synthase | beta-alanine + ATP + (R)-Pantoate -> AMP + H+ + (R)-Pantothenate + Diphosphate | cytosol | 6.3.2.1 | 749503.3.2094.peg | -
PNTK: Pantothenate Kinase | ATP + (R)-Pantothenate -> D-4-Phosphopantothenate + ADP + H+ | cytosol | 2.7.1.33 | 749503.3.909_7.peg | -
PPNCL3: Phosphopantothenate-Cysteine Ligase | D-4-Phosphopantothenate + ATP + L-cysteine -> N-((R)-4-Phosphopantothenoyl)-L-cysteine + AMP + H+ + Diphosphate | cytosol | 6.3.2.-, 6.3.2.5 | HMPREF9506_RS04270 | -
PPCDC: Phosphopantothenoylcysteine Decarboxylase | N-((R)-4-Phosphopantothenoyl)-L-cysteine + H+ -> CO2 + Pantetheine 4-phosphate | cytosol | 4.1.1.36 | 749503.3.106.peg | -
r0671: (R)-4-Phosphopantothenate:L-Cysteine Ligase Ec:6.3.2.5 | D-4-Phosphopantothenate + CTP + L-cysteine -> N-((R)-4-Phosphopantothenoyl)-L-cysteine + CMP + H+ + Diphosphate | cytosol | 6.3.2.5 | 749503.3.105.peg | -